One subsystem of EMBL GEMs Campylobacter coli aerotolerant OR12, a genome-scale metabolic model of Campylobacter coli aerotolerant OR12: 6 reactions and 2 genes.
The model file names no subsystems; reactions are grouped by the subsystem or pathway that their identifiers have in BiGG, VMH, KEGG or MetaCyc, so a group may be only a fragment of its pathway.

- H2O + Three disacharide linked murein units (tetrapeptide crosslinked tetrapeptide (A2pm->D-ala) & tetrapeptide corsslinked tetrapeptide (A2pm->D-ala)) (middle of chain) → Three disacharide linked murein units (tetrapeptide crosslinked tetrapeptide (A2pm->D-ala), one uncrosslinked tetrapaptide) (middle of chain) in the periplasm. Murein D,D-endopeptidase (murein4px4px4p) (periplasm), no gene assigned.
- Three disacharide linked murein units (tetrapeptide crosslinked tetrapeptide (A2pm->D-ala), one uncrosslinked tetrapaptide) (middle of chain) → N-Acetyl-D-glucosamine(anhydrous)N-Acetylmuramyl-tetrapeptide + Two disacharide linked murein units, tetrapeptide corsslinked tetrapeptide (A2pm->D-ala) (middle of chain) in the periplasm. Murein lytic transglycosylase (murein4px4p4p) (periplasm), encoded by FOC43_RS04315 or FOC43_RS03435.
- N-Acetyl-D-glucosamine(anhydrous)N-Acetylmuramyl-tetrapeptide + H2O → D-Alanine + N-Acetyl-D-glucosamine(anhydrous)N-Acetylmuramyl-tripeptide in the periplasm. N-Acetyl-D-glucosamine(anhydrous)N-Acetylmuramyl-tetrapeptide L,D-carboxypeptidase (periplasmic), no gene assigned.
- N-Acetyl-D-glucosamine(anhydrous)N-Acetylmuramyl-tripeptide + H2O → L-alanine-D-glutamate-meso-2,6-diaminoheptanedioate + N-Acetyl-D-glucosamine(anhydrous)N-Acetylmuramic acid in the periplasm. N-Acetyl-D-glucosamine(anhydrous)N-Acetylmuramyl-tripeptide amidase (periplasm), no gene assigned.
- H2O + Two disacharide linked murein units, tetrapeptide corsslinked tetrapeptide (A2pm->D-ala) (middle of chain) → Two linked disacharide tetrapeptide murein units (uncrosslinked, middle of chain) in the periplasm. Murein D,D-endopeptidase (murein4px4p) (periplasm), no gene assigned.
- Two linked disacharide tetrapeptide murein units (uncrosslinked, middle of chain) → 2 N-Acetyl-D-glucosamine(anhydrous)N-Acetylmuramyl-tetrapeptide in the periplasm. Murein lytic transglycosylase (murein4p4p) (periplasm), encoded by FOC43_RS04315 or FOC43_RS03435.

Subsystem: Murein Recycling